One subsystem of KBase model GCF_000222485.1, a genome-scale metabolic model of Cyclobacterium marinum DSM 745: 11 reactions and 12 genes.
The model file names no subsystems; reactions are grouped by the subsystem or pathway that their identifiers have in BiGG, VMH, KEGG or MetaCyc, so a group may be only a fragment of its pathway.

reaction | equation | compartment | EC | gene rule | PMID
N-Ribosylnicotinamide:orthophosphate ribosyltransferase | Phosphate + N-Ribosylnicotinamide <-> H+ + Nicotinamide + Ribose 1-phosphate | cytosol | 2.4.2.1 | CYCMA_RS13465 and CYCMA_RS09915 | -
Nicotinamide amidohydrolase | H2O + Nicotinamide -> NH3 + Niacin | cytosol | 3.5.1.19, 3.5.1.4 | CYCMA_RS24120 | -
Nicotinate D-ribonucleoside:orthophosphate ribosyltransferase | Phosphate + Nicotinate D-ribonucleoside <-> H+ + Niacin + Ribose 1-phosphate | cytosol | 2.4.2.1 | CYCMA_RS13465 and CYCMA_RS09915 | -
Nicotinate D-ribonucleotide:diphosphate phosphoribosyltransferase | PPi + Nicotinate ribonucleotide <-> PRPP + Niacin | cytosol | 2.4.2.11 | CYCMA_RS24125 | -
Nicotinate-nucleotide:pyrophosphate phosphoribosyltransferase (carboxylating) | H+ + PRPP + Quinolinate -> CO2 + PPi + Nicotinate ribonucleotide | cytosol | 2.4.2.19 | CYCMA_RS05535 | -
ATP:nicotinamide-nucleotide adenylyltransferase | ATP + Nicotinate ribonucleotide <-> PPi + Deamido-NAD | cytosol | 2.7.7.1, 2.7.7.18 | CYCMA_RS12685 | -
Deamido-NAD+:L-glutamine amido-ligase (AMP-forming) | H2O + ATP + L-Glutamine + Deamido-NAD -> NAD + PPi + AMP + L-Glutamate + 2 H+ | cytosol | 6.3.5.1 | CYCMA_RS02665 | -
deamido-NAD+:ammonia ligase (AMP-forming) | ATP + NH3 + Deamido-NAD -> NAD + PPi + AMP + 2 H+ | cytosol | 6.3.1.5, 6.3.5.1 | CYCMA_RS02665 | -
NADPH:NAD+ oxidoreductase (B-specific) | NAD + NADPH <-> NADH + NADP | cytosol | 1.6.1.1, 1.6.1.2, 1.6.1.3 | (CYCMA_RS19630 and CYCMA_RS19625) or CYCMA_RS19620 | -
ATP:N-ribosylnicotinamide 5'-phosphotransferase | ATP + N-Ribosylnicotinamide <-> ADP + H+ + Nicotinamide ribonucleotide | cytosol | 2.7.1.22 | CYCMA_RS07825 | -
ATP:NAD+ 2'-phosphotransferase | ATP + NAD <-> NADP + ADP + H+ | cytosol | 2.7.1.23 | CYCMA_RS09125 | -

Subsystem: Nicotinate and nicotinamide metabolism